# Homologous recombination - Calothrix sp. 336/3
KEGG pathway calh03440
Organism: Calothrix sp. 336/3 (Prokaryotes > Bacteria > Cyanobacteriota > Calothrix)
Derived from the reference map by orthology, which does not show that the pathway is active here.
Class: Genetic Information Processing > Replication and repair

[Genes]
IJ00_02415: single-stranded DNA exonuclease [K07462; EC 3.1.-.-]
IJ00_23005: single-stranded DNA exonuclease [K07462; EC 3.1.-.-]
IJ00_17575: single-stranded DNA-binding protein [K03111]
IJ00_24660: single-stranded DNA-binding protein [K03111]
IJ00_21290: recombinase RecF [K03629]
IJ00_24770: DNA repair protein RecO [K03584]
IJ00_02800: recombinase RecR [K06187]
IJ00_02250: recombinase RecA [K03553]
IJ00_21250: DNA polymerase I [K02335; EC 2.7.7.7]
IJ00_04810: ATP-dependent DNA helicase RuvA [K03550]
IJ00_17545: ATP-dependent DNA helicase RuvB [K03551; EC 5.6.2.4]
IJ00_00380: crossover junction endodeoxyribonuclease RuvC [K01159; EC 3.1.21.10]
IJ00_21910: ATP-dependent DNA helicase RecG [K03655; EC 5.6.2.4]
IJ00_08395: exodeoxyribonuclease V subunit alpha [K03581; EC 3.1.11.5]
IJ00_25280: DNA polymerase III subunit alpha [K02337; EC 2.7.7.7]
IJ00_26055: DNA polymerase III subunit alpha [K02337; EC 2.7.7.7]
IJ00_11580: DNA polymerase III subunit beta [K02338; EC 2.7.7.7]
IJ00_09925: DNA polymerase III subunit gamma/tau [K02343; EC 2.7.7.7]
IJ00_18140: DNA polymerase III subunit delta [K02340; EC 2.7.7.7]
IJ00_00605: DNA polymerase III subunit delta' [K02341; EC 2.7.7.7]
IJ00_11495: hypothetical protein [K02342; EC 2.7.7.7]
IJ00_04900: primosome assembly protein PriA [K04066; EC 5.6.2.4]
